One subsystem of Mergem of iBsu1103v2 translated to bigg (mergem v1.1.0) (felipeg210303/GEMcompare), a genome-scale metabolic model of an organism or community that the file does not name: 4 reactions and 5 genes.
The model file names no subsystems; reactions are grouped by the subsystem or pathway that their identifiers have in BiGG, VMH, KEGG or MetaCyc, so a group may be only a fragment of its pathway.

1. ATPD-Gluconate 6-phosphotransferase
   ATP_C10H13N5O13P3 + GLCN_C6H11O7 <=> ADP_C10H13N5O10P2 + 6-Phospho-D-gluconate_C6H11O10P  (cytosol)
   Genes: peg.4012

2. ATPD-glucose 6-phosphotransferase, EC 2.7.1.2
   ATP_C10H13N5O13P3 + D-Glucose_C6H12O6 <=> ADP_C10H13N5O10P2 + D-glucose-6-phosphate_C6H12O9P  (cytosol)
   Genes: peg.2489

3. salicylate,NADHoxygen oxidoreductase (1-hydroxylating,, EC 1.14.13.1
   NADH_C21H27N7O14P2 + O2_O2 + 2 H+_H + SALC_C7H5O3 => H2O_H2O + NAD_C21H26N7O14P2 + CO2_CO2 + Catechol_C6H6O2  (cytosol)
   Genes: peg.723

4. Arbutin 6-phosphate glucohydrolase, EC 3.2.1.86
   H2O_H2O + Arbutin-6P_C12H16O10P <=> Quinol_C6H6O2 + beta-D-Glucose 6-phosphate  (cytosol)
   Genes: peg.3861 or peg.4017

Subsystem: Carbohydrate Metabolism